Histidine metabolism in Stenotrophomonas maltophilia PML168
Subsystem of AGORA2 Stenotrophomonas maltophilia PML168, a genome-scale metabolic model of Stenotrophomonas maltophilia PML168, version 2.01. It holds 21 reactions and 39 genes.

1. ATP phosphoribosyltransferase (ATPPRT), EC 2.4.2.17
   ATP + 5-Phospho-alpha-D-ribose 1-diphosphate => Diphosphate + 1-(5-Phosphoribosyl)-ATP  (cytosol)
   Genes: 1118235.3.617_1.peg

2. phosphoribosyl-ATP pyrophosphatase (PRATPP), EC 3.6.1.31
   Water + 1-(5-Phosphoribosyl)-ATP => proton + Diphosphate + 1-(5-Phosphoribosyl)-AMP  (cytosol)
   Genes: 1118235.3.610_5_4.peg

3. phosphoribosyl-AMP cyclohydrolase (PRAMPC), EC 3.5.4.19
   Water + 1-(5-Phosphoribosyl)-AMP => 1-(5-Phosphoribosyl)-5-[(5-phosphoribosylamino)methylideneamino]imidazole-4-carboxamide  (cytosol)
   Genes: 1118235.3.610_5_4.peg

4. 1-(5-phosphoribosyl)-5-[(5-phosphoribosylamino)methylideneamino)imidazole-4-carboxamide isomerase (PRMICI), EC 5.3.1.16
   1-(5-Phosphoribosyl)-5-[(5-phosphoribosylamino)methylideneamino]imidazole-4-carboxamide <=> 5-[(5-phospho-1-deoxyribulos-1-ylamino)methylideneamino]-1-(5-phosphoribosyl)imidazole-4-carboxamide  (cytosol)
   Genes: 1118235.3.612_6.peg

5. Imidazole-glycerol-3-phosphate synthase (IG3PS), EC 2.4.2.-
   L-glutamine + 5-[(5-phospho-1-deoxyribulos-1-ylamino)methylideneamino]-1-(5-phosphoribosyl)imidazole-4-carboxamide => 5-Amino-1-(5-Phospho-D-ribosyl)imidazole-4-carboxamide + D-erythro-1-(Imidazol-4-yl)glycerol 3-phosphate + L-glutamate + proton  (cytosol)
   Genes: 1118235.3.613_7.peg

6. imidazoleglycerol-phosphate dehydratase (IGPDH), EC 4.2.1.19
   D-erythro-1-(Imidazol-4-yl)glycerol 3-phosphate => Water + 3-(Imidazol-4-yl)-2-oxopropyl phosphate  (cytosol)
   Genes: 1118235.3.614_11_8.peg

7. Histidinol-phosphate aminotransferase (EC 2.6.1.9) (HSTPTr)
   2-Oxoglutarate + L-Histidinol phosphate <=> L-glutamate + 3-(Imidazol-4-yl)-2-oxopropyl phosphate  (cytosol)
   Genes: 1118235.3.2254_9.peg or 1118235.3.615_9.peg

8. histidinol-phosphatase (HISTP), EC 3.1.3.15
   Water + L-Histidinol phosphate => L-Histidinol + hydrogenphosphate  (cytosol)
   Genes: 1118235.3.614_11_8.peg

9. histidinol dehydrogenase (HISTD), EC 1.1.1.23
   Water + L-Histidinol + 2 Nicotinamide adenine dinucleotide => 3 proton + L-histidine + 2 Nicotinamide adenine dinucleotide - reduced  (cytosol)
   Genes: 1118235.3.616_15.peg

10. Histidase (HISD), EC 4.3.1.3
   L-histidine => Ammonium + Urocanate  (cytosol)
   Genes: WP_019184315.1 or WP_019185491.1 or BN96_RS10020

11. Urocanase (URCN), EC 4.2.1.49
   Water + Urocanate => 4-Imidazolone-5-propanoate  (cytosol)
   Genes: WP_019184317.1 or BN96_RS10030

12. Imidazolonepropionase (IZPN), EC 3.5.2.7
   4-Imidazolone-5-propanoate + Water => N-Formimidoyl-L-glutamate + proton  (cytosol)
   Genes: (WP_019184314.1 or BN96_RS10015) or (BN96_RS16305 or WP_019185521.1)

13. formimidoylglutamase (FGLU), EC 3.5.3.8
   N-Formimidoyl-L-glutamate + Water + proton => Formamide + L-glutamate  (cytosol)
   Genes: BN96_RS12140 or BN96_RS05840

14. N-Formimino-L-glutamate iminohydrolase (NFLGLNH), EC 3.5.3.8
   N-Formimidoyl-L-glutamate + Water + proton <=> N-Formyl-L-glutamate + Ammonium  (cytosol)
   Genes: BN96_RS10010

15. Nforglu[c] amidohydrolase irreversible (NFORGLUAHi)
   Water + N-Formyl-L-glutamate => Formate + L-glutamate  (cytosol)
   Genes: BN96_RS10025 or WP_019184316.1

16. N-Formyl-L-aspartate amidohydrolase (NFASPAH)
   Water + N-Formyl-L-aspartate <=> L-aspartate + Formate  (cytosol)
   Genes: BN96_RS09715 or BN96_RS09840 or BN96_RS12760 or WP_019184833.1

17. Histidine Decarboxylase (HISDC), EC 4.1.1.22, 4.1.1.28
   proton + L-histidine => Carbon dioxide + Histamine  (cytosol)
   Genes: WP_019182464.1 or BN96_RS00365

18. L-histidinol:NAD+ oxidoreductase (HISTDOX)
   L-Histidinol + Nicotinamide adenine dinucleotide <=> proton + L-Histidinal + Nicotinamide adenine dinucleotide - reduced  (cytosol)
   Genes: (WP_019183006.1 or BN96_RS03185) or (WP_019183006.1 or BN96_RS03185)

19. L-histidinal:NAD+ oxidoreductase (HISTLOX)
   Water + L-Histidinal + Nicotinamide adenine dinucleotide => 2 proton + L-histidine + Nicotinamide adenine dinucleotide - reduced  (cytosol)
   Genes: (BN96_RS03185 or WP_019183006.1) or (BN96_RS03185 or WP_019183006.1)

20. Imidazole Acetaldeyde Dehydrogenase (IMACTD), EC 1.2.1.3
   Water + imidazole-4-acetaldehyde + Nicotinamide adenine dinucleotide => 2 proton + imidazol-4-ylacetate + Nicotinamide adenine dinucleotide - reduced  (cytosol)
   Genes: BN96_RS06790 or BN96_RS18140 or BN96_RS08805 or BN96_RS16765 or WP_026069855.1 or WP_019185607.1 or WP_019183052.1

21. iad[c] amidohydrolase (INHINDH), EC 3.5.1.4
   Water + Indole-3-acetamide => indole-3-acetate + Ammonium  (cytosol)
   Genes: BN96_RS03670 or BN96_RS02510

Genes: 1118235.3.617_1.peg, BN96_RS12140, BN96_RS05840, WP_019184315.1, WP_019185491.1, BN96_RS10020, WP_019182464.1, BN96_RS00365, 1118235.3.616_15.peg, WP_019183006.1, BN96_RS03185, 1118235.3.614_11_8.peg, 1118235.3.2254_9.peg, 1118235.3.615_9.peg, 1118235.3.613_7.peg, BN96_RS06790, BN96_RS18140, BN96_RS08805, BN96_RS16765, WP_026069855.1, WP_019185607.1, WP_019183052.1, BN96_RS03670, BN96_RS02510, WP_019184314.1, BN96_RS10015, BN96_RS16305, WP_019185521.1, BN96_RS09715, BN96_RS09840, BN96_RS12760, WP_019184833.1, BN96_RS10010, BN96_RS10025, WP_019184316.1, 1118235.3.610_5_4.peg, 1118235.3.612_6.peg, WP_019184317.1, BN96_RS10030